# Cardiolipin Biosynthesis CL(20:2(11Z,14Z)/20:2(11Z,14Z)/22:5(7Z,10Z,13Z,16Z,19Z)/18:2(9Z,12Z)) (SMP0712937)

Organism: Rattus norvegicus
Category: Metabolite Pathway / Metabolic

## Summary
Cardiolipin (CL) is an important component of the inner mitochondrial membrane where it constitutes about 20% of the total lipid composition. It is essential for the optimal function of numerous enzymes that are involved in mitochondrial energy metabolism (Wikipedia). Cardiolipin biosynthesis occurs mainly in the mitochondria, but there also exists an alternative synthesis route for CDP-diacylglycerol that takes place in the endoplasmic reticulum. This second route may supplement this pathway. All membrane-localized enzymes are coloured dark green in the image. First, dihydroxyacetone phosphate (or glycerone phosphate) from glycolysis is used by the cytosolic enzyme glycerol-3-phosphate dehydrogenase [NAD(+)] to synthesize sn-glycerol 3-phosphate. Second, the mitochondrial outer membrane enzyme glycerol-3-phosphate acyltransferase esterifies an acyl-group to the sn-1 position of sn-glycerol 3-phosphate to form 1-acyl-sn-glycerol 3-phosphate (lysophosphatidic acid or LPA). Third, the enzyme 1-acyl-sn-glycerol-3-phosphate acyltransferase converts LPA into phosphatidic acid (PA or 1,2-diacyl-sn-glycerol 3-phosphate) by esterifying an acyl-group to the sn-2 position of the glycerol backbone. PA is then transferred to the inner mitochondrial membrane to continue cardiolipin synthesis. Fourth, magnesium-dependent phosphatidate cytidylyltransferase catalyzes the conversion of PA into CDP-diacylglycerol. Fifth, CDP-diacylglycerol--glycerol-3-phosphate 3-phosphatidyltransferase synthesizes phosphatidylglycerophosphate (PGP). Sixth, phosphatidylglycerophosphatase and protein-tyrosine phosphatase dephosphorylates PGP to form phosphatidylglycerol (PG). Last, cardiolipin synthase catalyzes the synthesis of cardiolipin by transferring a phosphatidyl group from a second CDP-diacylglycerol to PG. It requires a divalent metal cation cofactor.

## References
PMID 15057822, PMID 22673903, PMID 15489334, PMID 15632090